FATTY ACID METABOLISM in an organism or community that the file does not name (part 2 of 8)
Subsystem of reduced_model_S29 (LewisLabUCSD/iCHO3K), a genome-scale metabolic model of an organism or community that the file does not name. It holds 1270 reactions and 128 genes.

163. carnitine transferase
   arachidyl coenzyme a + l-carnitine ⇌ coenzyme a + arachidyl carnitine  (cytosol)
   Genes: Cpt1c or Cpt1b or Cpt1a

164. transport into the mitochondria (carnitine)
   arachidyl carnitine [cytosol] → arachidyl carnitine [mitochondrion]
   Genes: Slc25a20

165. carnitine transferase
   coenzyme a + arachidyl carnitine → l-carnitine + arachidyl coenzyme a  (mitochondrion)
   Genes: Cpt2

166. Beta oxidation of long chain fatty acid
   h2o + coenzyme a + nicotinamide adenine dinucleotide + flavin adenine dinucleotide oxidized + arachidyl coenzyme a → acetyl-coa + proton + nicotinamide adenine dinucleotide - reduced + flavin adenine dinucleotide reduced + stearoyl-coa (n-c18:0coa)  (mitochondrion)
   Genes: Acadm or Acadl or (Acadvl and Hadha and Hadhb and Decr1 and Eci1) or LOC100773350 or Eci2

167. Beta oxidation of long chain fatty acid
   h2o + coenzyme a + nicotinamide adenine dinucleotide + flavin adenine dinucleotide oxidized + stearoyl-coa (n-c18:0coa) → acetyl-coa + proton + nicotinamide adenine dinucleotide - reduced + flavin adenine dinucleotide reduced + palmitoyl-coa (n-c16:0coa)  (mitochondrion)
   Genes: Acadl and (Echs1 or Hadh or Hadha) and (Acaa2 or Hadhb)

168. Fatty Acid Beta Oxidation (C16->C16Oh), Mitochondrial
   h2o + flavin adenine dinucleotide oxidized + palmitoyl-coa (n-c16:0coa) → flavin adenine dinucleotide reduced + 3-hydroxyhexadecanoylcoa  (mitochondrion)
   Genes: Acadvl and Hadha

169. (S)-3-Hydroxyhexadecanoyl-CoA:NAD+ oxidoreductase Fatty acid elongation in mitochondria / Fatty acid metabolism EC:1.1.1.211 EC:1.1.1.35
   nicotinamide adenine dinucleotide + 3-hydroxyhexadecanoylcoa → proton + nicotinamide adenine dinucleotide - reduced + 3-oxohexadecanoyl-coa  (mitochondrion)
   Genes: Hadha or Ehhadh or Hadh

170. myristoyl-CoA:acetylCoA C-myristoyltransferase Fatty acid elongation in mitochondria / Fatty acid metabolism EC:2.3.1.16
   coenzyme a + 3-oxohexadecanoyl-coa → acetyl-coa + tetradecanoyl-coa (n-c14:0coa)  (mitochondrion)
   Genes: Hadhb or Scp2

171. acyl-CoA dehydrogenase (n-C14:0)
   flavin adenine dinucleotide oxidized + tetradecanoyl-coa (n-c14:0coa) → flavin adenine dinucleotide reduced + (2e)-tetradecenoyl coenzyme a  (mitochondrion)
   Genes: Acadm or Acadl or Acadvl or Acad9

172. 3-hydroxyacyl-CoA dehydratase (n-C14:0)
   h2o + (2e)-tetradecenoyl coenzyme a ⇌ (s)-3-hydroxytetradecanoyl-coa  (mitochondrion)
   Genes: Hadha

173. 3-hydroxyacyl-CoA dehydrogenase (n-C14:0)
   nicotinamide adenine dinucleotide + (s)-3-hydroxytetradecanoyl-coa → proton + nicotinamide adenine dinucleotide - reduced + 3-oxotetradecanoyl-coa  (mitochondrion)
   Genes: Hadha or Ehhadh or Hadh or Hsd17b10 or Hadhb

174. acetyl-CoA C-acyltransferase (n-C14:0)
   coenzyme a + 3-oxotetradecanoyl-coa → acetyl-coa + dodecanoyl-coa (n-c12:0coa)  (mitochondrion)
   Genes: Acaa2 or Hadhb or Scp2

175. acyl-CoA dehydrogenase (n-C12:0)
   flavin adenine dinucleotide oxidized + dodecanoyl-coa (n-c12:0coa) → flavin adenine dinucleotide reduced + trans-dodec-2-enoyl-coa  (mitochondrion)
   Genes: Acadm or Acadl or Acadvl

176. 3-hydroxyacyl-CoA dehydratase (n-C12:0)
   h2o + trans-dodec-2-enoyl-coa ⇌ (s)-3-hydroxydodecanoyl-coa  (mitochondrion)
   Genes: Hadha

177. 3-hydroxyacyl-CoA dehydrogenase (n-C12:0)
   nicotinamide adenine dinucleotide + (s)-3-hydroxydodecanoyl-coa → proton + nicotinamide adenine dinucleotide - reduced + 3-oxododecanoyl-coa  (mitochondrion)
   Genes: Hadha or Ehhadh or Hadh or Hsd17b10 or Hadhb

178. acetyl-CoA C-acyltransferase (n-C12:0)
   coenzyme a + 3-oxododecanoyl-coa → acetyl-coa + decanoyl-coa (n-c10:0coa)  (mitochondrion)
   Genes: Acaa2 or Hadhb

179. mitochondrial acyl-CoA thioesterase (C10:0)
   h2o + decanoyl-coa (n-c10:0coa) → coenzyme a + proton + decanoate (n-c10:0)  (mitochondrion)
   Genes: Acot7 or Them4 or Acot13

180. fatty-acid--CoA ligase (n-C10:0), mitochondrial
   coenzyme a + atp c10h12n5o13p3 + decanoate (n-c10:0) → amp c10h12n5o7p + diphosphate + decanoyl-coa (n-c10:0coa)  (mitochondrion)
   Genes: LOC100767739 or LOC100755056 or Acsm3 or LOC100767354 or LOC100755162

181. acyl-CoA dehydrogenase (n-C10:0)
   flavin adenine dinucleotide oxidized + decanoyl-coa (n-c10:0coa) → flavin adenine dinucleotide reduced + trans-dec-2-enoyl-coa  (mitochondrion)
   Genes: Acadm or Acadl or Acadvl

182. dodecenoyl-Coenzyme A delta isomerase
   trans-dodec-2-enoyl-coa ⇌ 3Z-dodecenoyl-CoA  (mitochondrion)
   Genes: Eci1 or LOC100773350 or Eci2

183. Beta oxidation fatty acid
   h2o + coenzyme a + nicotinamide adenine dinucleotide + 3Z-dodecenoyl-CoA → acetyl-coa + proton + nicotinamide adenine dinucleotide - reduced + decanoyl-coa (n-c10:0coa)  (mitochondrion)
   Genes: (Eci1 or LOC100773350 or Eci2) and Hadha and Hadhb

184. trans-Dodec-2-enoyl-CoA reductase Fatty acid elongation in mitochondria EC:1.3.1.38
   nicotinamide adenine dinucleotide phosphate + dodecanoyl-coa (n-c12:0coa) ⇌ proton + nicotinamide adenine dinucleotide phosphate - reduced + trans-dodec-2-enoyl-coa  (mitochondrion)
   Genes: Pecr or Mecr

185. trans-Tetradec-2-enoyl-CoA reductase Fatty acid elongation in mitochondria EC:1.3.1.38
   nicotinamide adenine dinucleotide phosphate + tetradecanoyl-coa (n-c14:0coa) ⇌ proton + nicotinamide adenine dinucleotide phosphate - reduced + (2e)-tetradecenoyl coenzyme a  (mitochondrion)
   Genes: Pecr or Mecr

186. (S)-3-Hydroxytetradecanoyl-CoA hydro-lyase Fatty acid elongation in mitochondria / Fatty acid metabolism EC:4.2.1.17
   h2o + (2e)-tetradecenoyl coenzyme a → (s)-3-hydroxytetradecanoyl-coa  (mitochondrion)
   Genes: Hadha or Echs1 or Ehhadh

187. Beta oxidation of long chain fatty acid
   h2o + coenzyme a + nicotinamide adenine dinucleotide + flavin adenine dinucleotide oxidized + tetradecanoyl-coa (n-c14:0coa) → acetyl-coa + proton + nicotinamide adenine dinucleotide - reduced + flavin adenine dinucleotide reduced + dodecanoyl-coa (n-c12:0coa)  (mitochondrion)
   Genes: Acadl and (Echs1 or Hadh or Hadha) and (Acaa2 or Hadhb)

188. Medium-Chain Acyl Coenzyme A Dehydrogenase
   flavin adenine dinucleotide oxidized + tetradecanoyl-coa (n-c14:0coa) → flavin adenine dinucleotide reduced + (2e)-tetradecenoyl coenzyme a  (mitochondrion)
   Genes: Acadvl or Acadl or Acadm or Acad9

189. acyl-CoA dehydrogenase (n-C16:0)
   flavin adenine dinucleotide oxidized + palmitoyl-coa (n-c16:0coa) → flavin adenine dinucleotide reduced + trans-hexadec-2-enoyl-coa  (mitochondrion)
   Genes: Acadm or Acadl or Acadvl or Acad9

190. 3-hydroxyacyl-CoA dehydratase (n-C16:0)
   h2o + trans-hexadec-2-enoyl-coa ⇌ (s)-3-hydroxyhexadecanoyl-coa  (mitochondrion)
   Genes: Hadha

191. 3-hydroxyacyl-CoA dehydrogenase (n-C16:0)
   nicotinamide adenine dinucleotide + (s)-3-hydroxyhexadecanoyl-coa → proton + nicotinamide adenine dinucleotide - reduced + 3-oxohexadecanoyl-coa  (mitochondrion)
   Genes: Hsd17b10 or Hadha or Hadh

192. Beta Oxidation Fatty Acid
   4 h2o + 4 coenzyme a + 4 nicotinamide adenine dinucleotide + 3 flavin adenine dinucleotide oxidized + trans-hexadec-2-enoyl-coa → 4 acetyl-coa + 4 proton + 4 nicotinamide adenine dinucleotide - reduced + 3 flavin adenine dinucleotide reduced + octanoyl-coa (n-c8:0coa)  (mitochondrion)
   Genes: Acadm or Acads

193. Trans-Hexadec-2-Enoyl Coenzyme A Reductase
   nicotinamide adenine dinucleotide phosphate + palmitoyl-coa (n-c16:0coa) ⇌ proton + nicotinamide adenine dinucleotide phosphate - reduced + trans-hexadec-2-enoyl-coa  (mitochondrion)
   Genes: Pecr or Mecr

194. Palmitoyl Coenzyme A:Oxygen 2-Oxidoreductase
   flavin adenine dinucleotide oxidized + palmitoyl-coa (n-c16:0coa) → flavin adenine dinucleotide reduced + trans-hexadec-2-enoyl-coa  (mitochondrion)
   Genes: Acadvl or Acadl or Acadm

195. Fatty Acid Beta Oxidation (C18->C18Oh), Mitochondrial
   h2o + flavin adenine dinucleotide oxidized + stearoyl-coa (n-c18:0coa) → flavin adenine dinucleotide reduced + 3-hydroxyoctadecanoyl-coa(4-)  (mitochondrion)
   Genes: (Acadl or Acadvl) and Hadha

196. 3-hydroxyacyl-CoA dehydratase (n-C18:0)
   h2o + trans-octadec-2-enoyl-coa ⇌ 3-hydroxyoctadecanoyl-coa(4-)  (mitochondrion)
   Genes: Hadha

197. 3-hydroxyacyl-CoA dehydrogenase (n-C18:0)
   nicotinamide adenine dinucleotide + 3-hydroxyoctadecanoyl-coa(4-) → proton + nicotinamide adenine dinucleotide - reduced + 3-oxooctadecanoyl-coa(4-)  (mitochondrion)
   Genes: Hadha or Hadh

198. acetyl-CoA C-acyltransferase (n-C18:0)
   coenzyme a + 3-oxooctadecanoyl-coa(4-) → acetyl-coa + palmitoyl-coa (n-c16:0coa)  (mitochondrion)
   Genes: Acaa2 or Hadhb

199. Transport of (S)-3-Hydroxyoctadecanoyl Coenzyme A from Mitochondria into the Cytosol
   3-hydroxyoctadecanoyl-coa(4-) [mitochondrion] ⇌ 3-hydroxyoctadecanoyl-coa(4-) [cytosol]
   Genes: Dbi

200. Very-Long-Chain (3R)-3-Hydroxyacyl Coenzyme A Dehydratase
   3-hydroxyoctadecanoyl-coa(4-) → h2o + trans-octadec-2-enoyl-coa  (cytosol)
   Genes: Hacd3 or Higd2a or Hacd1 or Hacd4 or Hacd2

201. acyl-CoA thioesterase (C18:12)
   h2o + trans-octadec-2-enoyl-coa → proton + coenzyme a + elaidic acid  (cytosol)
   Genes: Acot7 or Acot11 or Acot13 or Acot12 or Them4

202. fatty-acid--CoA ligase
   atp c10h12n5o13p3 + coenzyme a + elaidic acid → amp c10h12n5o7p + diphosphate + trans-octadec-2-enoyl-coa  (cytosol)
   Genes: Acsl1 or Acsl3 or Acsbg1 or Acsl4 or Acsl6 or LOC100772169 or Acsbg2 or Acsl5 or LOC100773414 or Slc27a3

203. carnitine O-palmitoyltransferase
   l-carnitine + trans-octadec-2-enoyl-coa ⇌ coenzyme a + elaidic carnitine  (cytosol)
   Genes: Cpt1c or Cpt1b or Cpt1a

204. transport into the mitochondria (carnitine)
   elaidic carnitine [cytosol] → elaidic carnitine [mitochondrion]
   Genes: Slc25a20

205. Carnitine O-Palmitoyltransferase
   l-carnitine + 9e-octadecenoic acid ⇌ coenzyme a + elaidic carnitine  (cytosol)
   Genes: Cpt1a or Cpt1c or Cpt1b

206. Long-Chain-Fatty-Acid Coenzyme A Ligase
   atp c10h12n5o13p3 + coenzyme a + elaidic acid ⇌ amp c10h12n5o7p + diphosphate + 9e-octadecenoic acid  (cytosol)
   Genes: Acsl4 or Acsbg1 or Acsl3 or Acsbg2 or Slc27a2 or Acsl1 or Acsl6 or Acsl5

207. Palmitoyl Coenzyme A Hydrolase
   h2o + 9e-octadecenoic acid → proton + coenzyme a + elaidic acid  (cytosol)
   Genes: LOC100753222 or LOC100753824 or Acot7 or Baat or LOC100756541 or Them5 or Them4 or LOC100772859 or LOC100773433 or LOC118238884

208. acyl-CoA dehydrogenase (n-C18:0)
   flavin adenine dinucleotide oxidized + stearoyl-coa (n-c18:0coa) → flavin adenine dinucleotide reduced + trans-octadec-2-enoyl-coa  (mitochondrion)
   Genes: Acadm or Acadl or Acadvl or Acad9

209. Beta oxidation fatty acid
   h2o + coenzyme a + nicotinamide adenine dinucleotide + flavin adenine dinucleotide oxidized + trans-octadec-2-enoyl-coa → acetyl-coa + proton + nicotinamide adenine dinucleotide - reduced + flavin adenine dinucleotide reduced + 7e-hexadecenoyl coenzyme a  (mitochondrion)
   Genes: (Acadl or Acadvl) and Hadha and Hadhb

210. Beta oxidation fatty acid
   h2o + coenzyme a + nicotinamide adenine dinucleotide + flavin adenine dinucleotide oxidized + 7e-hexadecenoyl coenzyme a → acetyl-coa + proton + nicotinamide adenine dinucleotide - reduced + flavin adenine dinucleotide reduced + (5E)-tetradecenoyl-CoA  (mitochondrion)
   Genes: (Acadvl or Acadl) and Hadha and Hadhb

211. Beta oxidation fatty acid
   h2o + coenzyme a + nicotinamide adenine dinucleotide + flavin adenine dinucleotide oxidized + (5E)-tetradecenoyl-CoA → acetyl-coa + proton + nicotinamide adenine dinucleotide - reduced + flavin adenine dinucleotide reduced + (3e)c12:1 fatty acyl-coa, derived from c18:1  (mitochondrion)
   Genes: Acadl and Hadha and Hadhb

212. Beta oxidation fatty acid
   h2o + coenzyme a + nicotinamide adenine dinucleotide + (3e)c12:1 fatty acyl-coa, derived from c18:1 → acetyl-coa + proton + nicotinamide adenine dinucleotide - reduced + decanoyl-coa (n-c10:0coa)  (mitochondrion)
   Genes: (Eci1 or LOC100773350 or Eci2) and Hadha and Hadhb

213. mitochondrial acyl-CoA thioesterase (C18:0), EC 3.1.2.2
   h2o + stearoyl-coa (n-c18:0coa) → coenzyme a + proton + octadecanoate (n-c18:0)  (mitochondrion)
   Genes: Acot7 or Acot12 or Acot9 or Acot13

214. acyl-CoA dehydrogenase (n-C20:0)
   flavin adenine dinucleotide oxidized + arachidyl coenzyme a → flavin adenine dinucleotide reduced + trans-2-icosenoyl-CoA(4-)  (mitochondrion)
   Genes: Acadm or Acadl or Acadvl or Acad9

215. 3-hydroxyacyl-CoA dehydratase (n-C20:0)
   h2o + trans-2-icosenoyl-CoA(4-) ⇌ 3-hydroxyeicosanoyl-coa (4-)  (mitochondrion)
   Genes: Hadha

216. 3-hydroxyacyl-CoA dehydrogenase (n-C20:0)
   nicotinamide adenine dinucleotide + 3-hydroxyeicosanoyl-coa (4-) → proton + nicotinamide adenine dinucleotide - reduced + 3-oxoicosanoyl-coa(4-)  (mitochondrion)
   Genes: Hadha or Hadh

217. acetyl-CoA C-acyltransferase (n-C20:0)
   coenzyme a + 3-oxoicosanoyl-coa(4-) → acetyl-coa + stearoyl-coa (n-c18:0coa)  (mitochondrion)
   Genes: Acaa2 or Hadhb

218. RE0577
   h2o + arachidyl coenzyme a ⇌ coenzyme a + proton + arachidate  (mitochondrion)
   Genes: LOC100772859 or Acot7

219. Transport of 11-Octadecenoyl Carnitine into the Mitochondrial Matrix
   coenzyme a + 11-octadecenoyl carnitine ⇌ l-carnitine + cis-vaccenoyl CoA  (mitochondrion)
   Genes: Cpt2

220. Palmitoyl Coenzyme A:L-Carnitine O-Palmitoyltransferase
   2 proton + l-carnitine + hexadec-2-enoyl-CoA ⇌ coenzyme a + L-Palmitoylcarnitine  (mitochondrion)
   Genes: Cpt1a or Cpt2

221. acyl-CoA dehydrogenase (n-c18:1(n-7))
   flavin adenine dinucleotide oxidized + cis-vaccenoyl CoA → flavin adenine dinucleotide reduced + (2E,9Z)-octadecadienoyl-CoA(4-)  (mitochondrion)
   Genes: Acadm or Acadl or Acadvl or Acad9

222. Enoyl Coenzyme A Hydratase
   h2o + (2E,9Z)-octadecadienoyl-CoA(4-) → (s)-3-hydroxy-11-cis-octadecenoyl coenzyme a  (mitochondrion)
   Genes: Hadha or Echs1

223. 3-Hydroxyacyl Coenzyme A Dehydrogenase
   nicotinamide adenine dinucleotide + (s)-3-hydroxy-11-cis-octadecenoyl coenzyme a → proton + nicotinamide adenine dinucleotide - reduced + (11Z)-3-oxooctadecenoyl-CoA  (mitochondrion)
   Genes: Hsd17b10 or Hadha or Hadh

224. Acetyl Coenzyme A C-Acyltransferase
   coenzyme a + (11Z)-3-oxooctadecenoyl-CoA → acetyl-coa + hexadec-2-enoyl-CoA  (mitochondrion)
   Genes: Hadha or Hadhb or Acaa2

225. acyl-CoA dehydrogenase (n-9,C16:1)
   flavin adenine dinucleotide oxidized + hexadec-2-enoyl-CoA ⇌ flavin adenine dinucleotide reduced + trans,cis-hexadeca-2,9-dienoyl coenzyme a  (mitochondrion)
   Genes: Acadm or Acadl or Acadvl or Acad9

226. 3-hydroxyacyl-CoA dehydratase (n-9,C16:1)
   h2o + trans,cis-hexadeca-2,9-dienoyl coenzyme a ⇌ (S)-3-hydroxy-(9Z)-hexadecenoyl-CoA  (mitochondrion)
   Genes: Echs1 or Hadha or Ehhadh

227. 3-hydroxyacyl-CoA dehydrogenase (n-9,C16:1)
   nicotinamide adenine dinucleotide + (S)-3-hydroxy-(9Z)-hexadecenoyl-CoA ⇌ proton + nicotinamide adenine dinucleotide - reduced + 3-ketopalmitoleoyl-CoA  (mitochondrion)
   Genes: Hadha or Ehhadh or Hadh or Hsd17b10 or Hadhb

228. mitochondrial acyl-CoA thioesterase (C16:1)
   h2o + hexadec-2-enoyl-CoA → coenzyme a + proton + hexadecenoate (n-c16:1)  (mitochondrion)
   Genes: Acot7 or Acot9 or Acot13 or Them4 or Them5 or Acot11

229. Long-Chain-Fatty-Acid- Coenzyme A Ligase
   coenzyme a + atp c10h12n5o13p3 + hexadecenoate (n-c16:1) → amp c10h12n5o7p + diphosphate + hexadec-2-enoyl-CoA  (mitochondrion)
   Genes: Acsl3

230. Beta oxidation fatty acid
   h2o + coenzyme a + nicotinamide adenine dinucleotide + hexadec-2-enoyl-CoA → acetyl-coa + proton + nicotinamide adenine dinucleotide - reduced + tetradecanoyl-coa (n-c14:0coa)  (mitochondrion)
   Genes: Hadha and Hadhb

231. 3-hydroxyacyl-CoA dehydratase (n-c18:1(n-7))
   h2o + (2E,9Z)-octadecadienoyl-CoA(4-) ⇌ (S)-3-hyroxy-(9Z)-octadecenoyl-CoA  (mitochondrion)
   Genes: Hadha or Echs1 or Ehhadh

232. 3-hydroxyacyl-CoA dehydrogenase (n-c18:1(n-7))
   nicotinamide adenine dinucleotide + (S)-3-hyroxy-(9Z)-octadecenoyl-CoA → proton + nicotinamide adenine dinucleotide - reduced + 3-oxo-(9Z)-octadecenoyl-CoA  (mitochondrion)
   Genes: Hadha or Ehhadh or Hadh or Hsd17b10 or Hadhb

233. acetyl-CoA C-acyltransferase (n-9,C18:1)
   coenzyme a + 3-oxo-(9Z)-octadecenoyl-CoA → acetyl-coa + 7z-hexadecenoyl coenzyme a  (mitochondrion)
   Genes: Acaa2 or Hadhb

234. Beta oxidation fatty acid
   h2o + coenzyme a + nicotinamide adenine dinucleotide + flavin adenine dinucleotide oxidized + 7z-hexadecenoyl coenzyme a → acetyl-coa + proton + nicotinamide adenine dinucleotide - reduced + flavin adenine dinucleotide reduced + (5Z)-tetradecenoyl-CoA(4-)  (mitochondrion)
   Genes: (Acadvl or Acadl) and Hadha and Hadhb

235. acyl-CoA dehydrogenase (n-5,C14:1)
   flavin adenine dinucleotide oxidized + (5Z)-tetradecenoyl-CoA(4-) → flavin adenine dinucleotide reduced + trans,cis-myristo-2,5-dienoyl coenzyme a  (mitochondrion)
   Genes: Acadm or Acadl or Acadvl or Acad9

236. 3-hydroxyacyl-CoA dehydratase (n-5,C14:1)
   h2o + trans,cis-myristo-2,5-dienoyl coenzyme a ⇌ (3S,5Z)-3-hydroxytetradec-5-enoyl-CoA(4-)  (mitochondrion)
   Genes: Hadha

237. 3-hydroxyacyl-CoA dehydrogenase (n-5,C14:1)
   nicotinamide adenine dinucleotide + (3S,5Z)-3-hydroxytetradec-5-enoyl-CoA(4-) → proton + nicotinamide adenine dinucleotide - reduced + 3-oxomyrist-5-enoyl coenzyme a  (mitochondrion)
   Genes: Hadha

238. acetyl-CoA C-acyltransferase (n-5,C14:1)
   coenzyme a + 3-oxomyrist-5-enoyl coenzyme a → acetyl-coa + 3Z-dodecenoyl-CoA  (mitochondrion)
   Genes: Acaa2 or Hadhb

239. acyl-CoA dehydrogenase (n-7,C16:1)
   flavin adenine dinucleotide oxidized + 7z-hexadecenoyl coenzyme a → flavin adenine dinucleotide reduced + trans,cis-hexadeca-2,7-dienoyl coenzyme a  (mitochondrion)
   Genes: Acadl or Acadvl or Acad9

240. 3-hydroxyacyl-CoA dehydratase (n-7,C16:1)
   h2o + trans,cis-hexadeca-2,7-dienoyl coenzyme a ⇌ (s)-3-hydroxy-7-hexadecenoyl coenzyme a  (mitochondrion)
   Genes: Hadha

241. 3-hydroxyacyl-CoA dehydrogenase (n-7,C16:1)
   nicotinamide adenine dinucleotide + (s)-3-hydroxy-7-hexadecenoyl coenzyme a → proton + nicotinamide adenine dinucleotide - reduced + (7Z)-3-oxohexadecenoyl-CoA(4-)  (mitochondrion)
   Genes: Hadha

242. acetyl-CoA C-acyltransferase (n-7,C16:1)
   coenzyme a + (7Z)-3-oxohexadecenoyl-CoA(4-) → acetyl-coa + (5Z)-tetradecenoyl-CoA(4-)  (mitochondrion)
   Genes: Acaa2 or Hadhb

243. acetyl-CoA C-acyltransferase (n-c18:1(n-7))
   coenzyme a + 3-oxo-(9Z)-octadecenoyl-CoA → acetyl-coa + hexadec-2-enoyl-CoA  (mitochondrion)
   Genes: Acaa2 or Hadhb or Scp2

244. acyl-coenzyme A thioesterase (n-C18:1CoA)
   h2o + cis-vaccenoyl CoA → coenzyme a + proton + trans-vaccenate  (mitochondrion)
   Genes: Acot7 or Acot11 or Acot13 or Them4 or Them5

245. Beta oxidation fatty acid
   h2o + coenzyme a + nicotinamide adenine dinucleotide + flavin adenine dinucleotide oxidized + cis-vaccenoyl CoA → acetyl-coa + proton + nicotinamide adenine dinucleotide - reduced + flavin adenine dinucleotide reduced + 9e-hexadecenoyl coenzyme a  (mitochondrion)
   Genes: (Acadl or Acadvl) and Hadha and Hadhb

246. Beta oxidation fatty acid
   h2o + coenzyme a + nicotinamide adenine dinucleotide + flavin adenine dinucleotide oxidized + 9e-hexadecenoyl coenzyme a → acetyl-coa + proton + nicotinamide adenine dinucleotide - reduced + flavin adenine dinucleotide reduced + cis-7-tetradecenoyl-CoA  (mitochondrion)
   Genes: (Acadvl or Acadl) and Hadha and Hadhb

247. Fatty Acid Beta Oxidation (C18:1->C16:1), Mitochondrial
   h2o + coenzyme a + nicotinamide adenine dinucleotide + flavin adenine dinucleotide oxidized + cis-vaccenoyl CoA → acetyl-coa + proton + nicotinamide adenine dinucleotide - reduced + flavin adenine dinucleotide reduced + hexadec-2-enoyl-CoA  (mitochondrion)
   Genes: (Acadl or Acadvl) and Hadha and Hadhb

248. Production of Dodecanoylcarnitine
   l-carnitine + dodecanoyl-coa (n-c12:0coa) ⇌ coenzyme a + Lauroylcarnitine  (cytosol)
   Genes: Cpt1a or Cpt1b or Cpt1c

249. Carnitine O-Palmitoyltransferase
   coenzyme a + Lauroylcarnitine ⇌ l-carnitine + dodecanoyl-coa (n-c12:0coa)  (cytosol)
   Genes: Cpt1a or Cpt1c or Cpt1b

250. production of Palmitoylcarnitine, EC 2.3.1.21
   l-carnitine + palmitoyl-coa (n-c16:0coa) ⇌ coenzyme a + L-Palmitoylcarnitine  (cytosol)
   Genes: Cpt1c or Cpt1b or Cpt1a

251. C160 transport into the mitochondria
   L-Palmitoylcarnitine [cytosol] → L-Palmitoylcarnitine [mitochondrion]
   Genes: Slc25a20

252. Palmitoyl-CoA:L-carnitine O-palmitoyltransferase Fatty acid metabolism EC:2.3.1.21
   l-carnitine + hexadec-2-enoyl-CoA ⇌ coenzyme a + Hexadecenoyl carnitine  (cytosol)
   Genes: Cpt1c or Cpt1b or Cpt1a

253. C161 transport into the mitochondria
   Hexadecenoyl carnitine [cytosol] → Hexadecenoyl carnitine [mitochondrion]
   Genes: Slc25a20

254. transport of Hexadecenoyl-CoA into mitochondrial matrix
   coenzyme a + Hexadecenoyl carnitine → l-carnitine + hexadec-2-enoyl-CoA  (mitochondrion)
   Genes: Cpt2

255. carnitine O-palmitoyltransferase
   l-carnitine + trans-hexadec-2-enoyl-coa ⇌ coenzyme a + trans-hexadec-2-enoyl carnitine  (cytosol)
   Genes: Cpt1c or Cpt1b or Cpt1a

256. C161 transport into the mitochondria
   trans-hexadec-2-enoyl carnitine [cytosol] → trans-hexadec-2-enoyl carnitine [mitochondrion]
   Genes: Slc25a20

257. Carnitine O-Palmitoyltransferase
   l-carnitine + 7z-hexadecenoyl coenzyme a ⇌ coenzyme a + trans-hexadec-2-enoyl carnitine  (cytosol)
   Genes: Cpt1a or Cpt1c or Cpt1b

258. production of stearoylcarnitine
   l-carnitine + stearoyl-coa (n-c18:0coa) ⇌ coenzyme a + stearoylcarnitine  (cytosol)
   Genes: Cpt1c or Cpt1b or Cpt1a

259. C180 transport into the mitochondria
   stearoylcarnitine [cytosol] → stearoylcarnitine [mitochondrion]
   Genes: Slc25a20

260. carnitine O-stearoyl transferase
   coenzyme a + stearoylcarnitine → l-carnitine + stearoyl-coa (n-c18:0coa)  (mitochondrion)
   Genes: Cpt2

261. transport of Octadecenoyl-CoA into mitochondrial matrix
   l-carnitine + octadecenoyl-coa (n-c18:1coa) ⇌ coenzyme a + octadecenoyl carnitine  (cytosol)
   Genes: Cpt1c or Cpt1b or Cpt1a

262. C181 transport into the mitochondria
   octadecenoyl carnitine [cytosol] → octadecenoyl carnitine [mitochondrion]
   Genes: Slc25a20

263. Carnitine O-Palmitoyltransferase
   l-carnitine + 13z-octadecenoyl coenzyme a ⇌ coenzyme a + octadecenoyl carnitine  (cytosol)
   Genes: Cpt1a or Cpt1c or Cpt1b

264. carnitine C20:4 transferase
   c20:4-coa + l-carnitine ⇌ coenzyme a + c20:4 carnitine  (cytosol)
   Genes: Cpt1c or Cpt1b or Cpt1a

265. arachidonic acid transport into the mitochondria
   c20:4 carnitine [cytosol] → c20:4 carnitine [mitochondrion]
   Genes: Slc25a20

266. arachidonic acid transport into the mitochondria
   coenzyme a + c20:4 carnitine → c20:4-coa + l-carnitine  (mitochondrion)
   Genes: Cpt2

267. acyl-CoA dehydrogenase (n-6,C20:4)
   flavin adenine dinucleotide oxidized + c20:4-coa → flavin adenine dinucleotide reduced + 2-trans-cis,cis,cis,cis-4,8,11,14-eicosapentaenoyl-coa  (mitochondrion)
   Genes: Acadvl

268. 3-hydroxyacyl-CoA dehydratase (n-6,C20:4)
   h2o + 2-trans-cis,cis,cis,cis-4,8,11,14-eicosapentaenoyl-coa ⇌ (S)-3-hyroxy-(5Z,8Z,11Z,14Z)-eicosatetraenoyl-CoA  (mitochondrion)
   Genes: Hadha

269. 3-hydroxyacyl-CoA dehydrogenase (n-6,C20:4)
   nicotinamide adenine dinucleotide + (S)-3-hyroxy-(5Z,8Z,11Z,14Z)-eicosatetraenoyl-CoA → proton + nicotinamide adenine dinucleotide - reduced + 3-oxo-(5Z,8Z,11Z,14Z)-eicosatetraenoyl-CoA  (mitochondrion)
   Genes: Hadha

270. acetyl-CoA C-acyltransferase (n-6,C20:4)
   coenzyme a + 3-oxo-(5Z,8Z,11Z,14Z)-eicosatetraenoyl-CoA → acetyl-coa + (3Z,6Z,9Z,12Z)-octadecatetraenoyl-CoA  (mitochondrion)
   Genes: Acaa2 or Hadhb

271. Dodecenoyl-CoA isomerase (n-3,C18:4)
   (2Z,6Z,9Z,12Z)-octadecatetraenoyl-CoA ⇌ (3Z,6Z,9Z,12Z)-octadecatetraenoyl-CoA  (mitochondrion)
   Genes: Eci2 or Eci1

272. Beta oxidation of long chain fatty acid
   h2o + coenzyme a + nicotinamide adenine dinucleotide + (3Z,6Z,9Z,12Z)-octadecatetraenoyl-CoA → acetyl-coa + proton + nicotinamide adenine dinucleotide - reduced + 4z,7z,10z-hexadecatrienoyl coenzyme a  (mitochondrion)
   Genes: (Acadl or Acadvl) and Hadha and Hadhb

273. Beta Oxidation of Long Chain Fatty Acid
   9 h2o + 9 coenzyme a + 9 nicotinamide adenine dinucleotide + 5 flavin adenine dinucleotide oxidized + c20:4-coa → 10 acetyl-coa + 9 proton + 9 nicotinamide adenine dinucleotide - reduced + 5 flavin adenine dinucleotide reduced  (mitochondrion)
   Genes: Acads or Acads or Acadm or Acadm

274. Beta oxidation of long chain fatty acid
   h2o + coenzyme a + nicotinamide adenine dinucleotide + flavin adenine dinucleotide oxidized + c20:4-coa → acetyl-coa + proton + nicotinamide adenine dinucleotide - reduced + flavin adenine dinucleotide reduced + (3Z,6Z,9Z,12Z)-octadecatetraenoyl-CoA  (mitochondrion)
   Genes: (Acadvl or Acadl) and Hadha and Hadhb

275. Acyl Coenzyme A Oxidase
   o2 + c20:4-coa → hydrogen peroxide + 2-trans-cis,cis,cis,cis-4,8,11,14-eicosapentaenoyl coenzyme a  (mitochondrion)
   Genes: Acox1

276. 2, 4-Dienoyl Coenzyme A Reductase (NADPH)
   proton + nicotinamide adenine dinucleotide phosphate - reduced + 2-trans-cis,cis,cis,cis-4,8,11,14-eicosapentaenoyl coenzyme a → nicotinamide adenine dinucleotide phosphate + trans-3-cis-8,11,14-eicosatetraenoyl coenzyme a  (mitochondrion)
   Genes: Decr1 or Decr2

277. Dodecenoyl Coenzyme A Isomerase
   trans-3-cis-8,11,14-eicosatetraenoyl coenzyme a → (2E,8Z,11Z,14Z)-icosatetraenoyl-CoA(4-)  (mitochondrion)
   Genes: Ech1 or Eci1 or Eci2

278. 3-hydroxyacyl-CoA dehydratase (n-6,C20:3)
   h2o + (2E,8Z,11Z,14Z)-icosatetraenoyl-CoA(4-) ⇌ 3(s)-hydroxy-dihomo-gama-linolenoyl coenzyme a  (mitochondrion)
   Genes: Hadha

279. 3-hydroxyacyl-CoA dehydrogenase (n-6,C20:3)
   nicotinamide adenine dinucleotide + 3(s)-hydroxy-dihomo-gama-linolenoyl coenzyme a → proton + nicotinamide adenine dinucleotide - reduced + 3-oxo-dihomo-gama-linolenoyl-coa  (mitochondrion)
   Genes: Hadha

280. acetyl-CoA C-acyltransferase (n-6,C20:3)
   coenzyme a + 3-oxo-dihomo-gama-linolenoyl-coa → acetyl-coa + gamma-linolenoyl-coa  (mitochondrion)
   Genes: Acaa2 or Hadhb

281. acyl-CoA dehydrogenase (n-6,C18:3)
   flavin adenine dinucleotide oxidized + gamma-linolenoyl-coa → flavin adenine dinucleotide reduced + (2Z,6Z,9Z,12Z)-octadecatetraenoyl-CoA  (mitochondrion)
   Genes: Acadl or Acadvl or Acad9

282. 3-hydroxyacyl-CoA dehydratase (n-6,C18:3)
   h2o + (2Z,6Z,9Z,12Z)-octadecatetraenoyl-CoA ⇌ (S)-3-hydroxy-(6Z,9Z,12Z,15Z)-ocatadecatetraenoyl-CoA  (mitochondrion)
   Genes: Hadha

283. 3-hydroxyacyl-CoA dehydratase (n-3,C18:4)
   h2o + (2Z,6Z,9Z,12Z,15Z)-octadecapentenoyl-CoA ⇌ (S)-3-hydroxy-(6Z,9Z,12Z,15Z)-ocatadecatetraenoyl-CoA  (mitochondrion)
   Genes: Hadha

284. 3-hydroxyacyl-CoA dehydrogenase (n-6,C18:3)
   nicotinamide adenine dinucleotide + (S)-3-hydroxy-(6Z,9Z,12Z,15Z)-ocatadecatetraenoyl-CoA → proton + nicotinamide adenine dinucleotide - reduced + 3-oxo-(6Z,9Z,12Z,15Z)-ocatadecatetraenoyl-CoA  (mitochondrion)
   Genes: Hadha

285. Fatty Acid Beta Oxidation (C18:4->C16:3), Mitochondrial
   h2o + coenzyme a + nicotinamide adenine dinucleotide + (2Z,6Z,9Z,12Z)-octadecatetraenoyl-CoA → acetyl-coa + proton + nicotinamide adenine dinucleotide - reduced + 4,7,10-hexadecatrienoyl coenzyme a  (mitochondrion)
   Genes: Hadha and Hadhb

286. Fatty Acid Beta Oxidation (C16:3->C16:4), Mitochondrial
   flavin adenine dinucleotide oxidized + 4,7,10-hexadecatrienoyl coenzyme a → flavin adenine dinucleotide reduced + (2Z,4Z,7Z,10Z)-hexadecatetraenoyl-CoA  (mitochondrion)
   Genes: Acadvl or Acadl

287. Beta oxidation of long chain fatty acid
   h2o + coenzyme a + nicotinamide adenine dinucleotide + flavin adenine dinucleotide oxidized + gamma-linolenoyl-coa → acetyl-coa + proton + nicotinamide adenine dinucleotide - reduced + flavin adenine dinucleotide reduced + 4z,7z,10z-hexadecatrienoyl coenzyme a  (mitochondrion)
   Genes: (Acadl or Acadvl) and Hadha and Hadhb

288. Beta Oxidation of Fatty Acid
   5 h2o + 5 coenzyme a + 5 nicotinamide adenine dinucleotide + 2 o2 + gamma-linolenoyl-coa → 5 acetyl-coa + 5 proton + 5 nicotinamide adenine dinucleotide - reduced + 2 hydrogen peroxide + octanoyl-coa (n-c8:0coa)  (mitochondrion)
   Genes: Acadm or Acads

289. Fatty Acid Beta Oxidation (C18:3->C16:3), Mitochondrial
   h2o + coenzyme a + nicotinamide adenine dinucleotide + flavin adenine dinucleotide oxidized + gamma-linolenoyl-coa → acetyl-coa + proton + nicotinamide adenine dinucleotide - reduced + flavin adenine dinucleotide reduced + 4,7,10-hexadecatrienoyl coenzyme a  (mitochondrion)
   Genes: (Acadl or Acadvl) and Hadha and Hadhb

290. Medium-Chain Acyl Coenzyme A Dehydrogenase
   flavin adenine dinucleotide oxidized + gamma-linolenoyl-coa → flavin adenine dinucleotide reduced + 2e,6z,9z,12z-octadecatetraenoyl coenzyme a  (mitochondrion)
   Genes: Acadvl or Acadl or Acadm or Acad9

291. Enoyl Coenzyme A Hydratase
   h2o + 2e,6z,9z,12z-octadecatetraenoyl coenzyme a → (S)-3-hydroxy-(6Z,9Z,12Z,15Z)-ocatadecatetraenoyl-CoA  (mitochondrion)
   Genes: Hadha or Echs1

292. carnitine C22:6 transferase
   cervonyl coenzyme a + l-carnitine ⇌ coenzyme a + cervonyl carnitine  (cytosol)
   Genes: Cpt1c or Cpt1b or Cpt1a

293. C226 transport into the mitochondria
   cervonyl carnitine [cytosol] → cervonyl carnitine [mitochondrion]
   Genes: Slc25a20

294. C226 transport into the mitochondria
   coenzyme a + cervonyl carnitine → l-carnitine + cervonyl coenzyme a  (mitochondrion)
   Genes: Cpt2

295. acyl-CoA dehydrogenase (n-3,C22:6)
   flavin adenine dinucleotide oxidized + cervonyl coenzyme a → flavin adenine dinucleotide reduced + (2E,4Z,7Z,10Z,13Z,16Z,19Z)-docosaheptaenoyl-coenzyme A  (mitochondrion)
   Genes: Acadvl

296. 3-hydroxyacyl-CoA dehydratase (n-3,C22:6)
   h2o + (2E,4Z,7Z,10Z,13Z,16Z,19Z)-docosaheptaenoyl-coenzyme A ⇌ 3(s)-hydroxy-docosa-7,10,13,16-all-cis-tetraenoyl-coa  (mitochondrion)
   Genes: Hadha

297. 3-hydroxyacyl-CoA dehydrogenase (n-3,C22:6)
   nicotinamide adenine dinucleotide + 3(s)-hydroxy-docosa-7,10,13,16-all-cis-tetraenoyl-coa → proton + nicotinamide adenine dinucleotide - reduced + (7Z,10Z,13Z,16Z)-3-oxodocosatetraenoyl-CoA(4-)  (mitochondrion)
   Genes: Hadha

298. acetyl-CoA C-acyltransferase (n-3,C22:6)
   coenzyme a + (7Z,10Z,13Z,16Z)-3-oxodocosatetraenoyl-CoA(4-) → acetyl-coa + timnodonyl coenzyme a  (mitochondrion)
   Genes: Acaa2 or Hadhb

299. acyl-CoA dehydrogenase (n-3,C20:5)
   flavin adenine dinucleotide oxidized + timnodonyl coenzyme a → flavin adenine dinucleotide reduced + (2Z,5Z,8Z,11Z,14Z,17Z)-eicosahexaenoyl-CoA  (mitochondrion)
   Genes: Acadvl

300. 3-hydroxyacyl-CoA dehydratase (n-3,C20:5)
   h2o + (2Z,5Z,8Z,11Z,14Z,17Z)-eicosahexaenoyl-CoA ⇌ (S)-3-hyroxy-(5Z,8Z,11Z,14Z,17Z)-eicosapentaenoyl-CoA  (mitochondrion)
   Genes: Hadha

301. 3-hydroxyacyl-CoA dehydrogenase (n-3,C20:5)
   nicotinamide adenine dinucleotide + (S)-3-hyroxy-(5Z,8Z,11Z,14Z,17Z)-eicosapentaenoyl-CoA → proton + nicotinamide adenine dinucleotide - reduced + 3-oxo-(5Z,8Z,11Z,14Z,17Z)-eicosapentaenoyl-CoA  (mitochondrion)
   Genes: Hadha

302. acetyl-CoA C-acyltransferase (n-3,C20:5)
   coenzyme a + 3-oxo-(5Z,8Z,11Z,14Z,17Z)-eicosapentaenoyl-CoA → acetyl-coa + (3z,6z,9z,12z,15z)-octadecapentaenoyl-coa (c18:5 fatty acyl-coa, derived from c20:5)  (mitochondrion)
   Genes: Acaa2 or Hadhb

303. Dodecenoyl-CoA isomerase (n-3,C18:5)
   (2Z,6Z,9Z,12Z,15Z)-octadecapentenoyl-CoA ⇌ (3z,6z,9z,12z,15z)-octadecapentaenoyl-coa (c18:5 fatty acyl-coa, derived from c20:5)  (mitochondrion)
   Genes: Eci2 or Eci1

304. Beta Oxidation of Fatty Acid
   h2o + coenzyme a + nicotinamide adenine dinucleotide + timnodonyl coenzyme a → acetyl-coa + proton + nicotinamide adenine dinucleotide - reduced + stearidonyl coenzyme a  (mitochondrion)
   Genes: Acadm or Acads

305. acyl-CoA dehydrogenase (n-3,C18:4)
   flavin adenine dinucleotide oxidized + stearidonyl coenzyme a → flavin adenine dinucleotide reduced + (2Z,6Z,9Z,12Z,15Z)-octadecapentenoyl-CoA  (mitochondrion)
   Genes: Acadl or Acadvl or Acad9

306. Fatty Acid Beta Oxidation (C18:4->C16:4), Mitochondrial
   h2o + coenzyme a + nicotinamide adenine dinucleotide + flavin adenine dinucleotide oxidized + stearidonyl coenzyme a → acetyl-coa + proton + nicotinamide adenine dinucleotide - reduced + flavin adenine dinucleotide reduced + (4Z,7Z,10Z,13Z)-hexadecatetraenoyl-CoA  (mitochondrion)
   Genes: (Acadl or Acadvl) and Hadha and Hadhb

307. Beta Oxidation of Fatty Acid
   5 h2o + 5 coenzyme a + 5 nicotinamide adenine dinucleotide + flavin adenine dinucleotide oxidized + stearidonyl coenzyme a → 5 acetyl-coa + 5 proton + 5 nicotinamide adenine dinucleotide - reduced + flavin adenine dinucleotide reduced + octanoyl-coa (n-c8:0coa)  (mitochondrion)
   Genes: Acadm or Acads

308. Enoyl Coenzyme A Hydratase
   8 h2o + 8 coenzyme a + 8 nicotinamide adenine dinucleotide + 4 flavin adenine dinucleotide oxidized + stearidonyl coenzyme a → 9 acetyl-coa + 8 proton + 8 nicotinamide adenine dinucleotide - reduced + 4 flavin adenine dinucleotide reduced  (mitochondrion)
   Genes: Hsd17b10 or Acadvl or Acadl or Acadm or Echs1 or Hadhb or Acaa2 or Acad9

309. Enoyl Coenzyme A Hydratase
   9 h2o + 9 coenzyme a + 9 nicotinamide adenine dinucleotide + 4 flavin adenine dinucleotide oxidized + timnodonyl coenzyme a → 10 acetyl-coa + 9 proton + 9 nicotinamide adenine dinucleotide - reduced + 4 flavin adenine dinucleotide reduced  (mitochondrion)
   Genes: Hsd17b10 or Acadvl or Acadl or Acadm or Echs1 or Hadhb or Acaa2 or Acad9

310. acyl-coenzyme A thioesterase (n-C22:6CoA)
   h2o + cervonyl coenzyme a → coenzyme a + proton + cervonic acid, c22:6 n-3  (mitochondrion)
   Genes: Acot7 or Acot11 or Acot13 or Acot12 or Them4

311. Beta Oxidation of Long Chain Fatty Acid
   10 h2o + 10 coenzyme a + 10 nicotinamide adenine dinucleotide + 4 flavin adenine dinucleotide oxidized + cervonyl coenzyme a → 11 acetyl-coa + 10 proton + 10 nicotinamide adenine dinucleotide - reduced + 4 flavin adenine dinucleotide reduced  (mitochondrion)
   Genes: Acads or Acadm

312. Fatty Acid Beta Oxidation (C22:6->C22:7), Mitochondrial
   flavin adenine dinucleotide oxidized + cervonyl coenzyme a → flavin adenine dinucleotide reduced + 2,4,7,10,13,16,19-docosaheptenoyl coenzyme a  (mitochondrion)
   Genes: Acadvl

313. Fatty Acid Beta Oxidation (C22:7->C22:6), Mitochondrial
   proton + nicotinamide adenine dinucleotide phosphate - reduced + 2,4,7,10,13,16,19-docosaheptenoyl coenzyme a → nicotinamide adenine dinucleotide phosphate + 3,7,10,13,16,19-docosahexenoyl coenzyme a  (mitochondrion)
   Genes: Decr1

314. Isomerization (C22:6), Mitochondrial
   3,7,10,13,16,19-docosahexenoyl coenzyme a → (2E,7Z,10Z,13Z,16Z,19Z)-docosahexaenoyl-coenzyme A  (mitochondrion)
   Genes: Eci1

315. Fatty Acid Beta Oxidation (C22:6->C20:5), Mitochondrial
   h2o + coenzyme a + nicotinamide adenine dinucleotide + (2E,7Z,10Z,13Z,16Z,19Z)-docosahexaenoyl-coenzyme A → acetyl-coa + proton + nicotinamide adenine dinucleotide - reduced + (5Z,8Z,11Z,14Z,17Z)-icosapentaenoyl-CoA(4-)  (mitochondrion)
   Genes: Acadvl and Hadha and Hadhb

316. Hydrolysis of 5, 8, 11, 14, 17-Eicosapentenoylcoa to 5, 8, 11, 14, 17-Eicosapentenoic Acid
   h2o + (5Z,8Z,11Z,14Z,17Z)-icosapentaenoyl-CoA(4-) → coenzyme a + proton + 5,8,11,14,17-eicosapentenoic acid  (mitochondrion)
   Genes: LOC100753522 or Acot7 or LOC100761464 or Acot13